AGORA2 Pseudomonas aeruginosa NCMG1179: Benzoate degradation
Organism: Pseudomonas aeruginosa NCMG1179
14 reactions and 24 genes.
Reactions are grouped by the subsystem they have in other AGORA2 strains.

reaction | equation | compartment | EC | gene rule | PMID
2-Oxo-2,5-dihydrofuran-5-acetate delta3-delat2-isomerase | Muconolactone <-> 5-Oxo-4,5-dihydrofuran-2-acetate | cytoplasm | 5.3.3.4 | NCGM1179_RS06750 or NCGM1179_RS15140 | -
3-oxoadipate enol-lactone hydrolase | 5-Oxo-4,5-dihydrofuran-2-acetate + H2O -> 3-Oxoadipate + H+ | cytoplasm | 3.1.1.24 | NCGM1179_RS23470 or NCGM1179_RS21995 or NCGM1179_RS06795 | -
4-oxalocrotonate tautomerase | 2-Hydroxymuconate <-> 4-Oxalocrotonate | cytoplasm | 5.3.2.6 | WP_003159697.1 | -
protocatechuate 3,4-dioxygenase | Protocatechuate + O2 -> 3-Carboxy-cis,cis-muconate + 2 H+ | cytoplasm | 1.13.11.3 | NCGM1179_RS23820 or NCGM1179_RS23825 | -
2-Carboxy-2,5-dihydro-5-oxofuran-2-acetate lyase (decyclizing) | 2-Carboxy-2,5-dihydro-5-oxofuran-2-acetate <-> 3-Carboxy-cis,cis-muconate + H+ | cytoplasm | 5.5.1.2 | NCGM1179_RS23475 or NCGM1179_RS04480 or WP_003161008.1 | -
benzoate 1,2-dioxygenase | benzoate + H+ + NADH + O2 -> cis-1,2-dihydroxycyclohexa-3,5-diene-1-carboxylate + NAD+ | cytoplasm | 1.14.12.10 | NCGM1179_RS15185 or NCGM1179_RS15165 or NCGM1179_RS15160 or NCGM1179_RS15190 | -
1,2-dihydrodihydroxybenzoate dehydrogenase | cis-1,2-dihydroxycyclohexa-3,5-diene-1-carboxylate + NAD+ -> Catechol + CO2 + H+ + NADH | cytoplasm | 1.3.1.25 | NCGM1179_RS15175 | -
catechol 1,2-dioxygenase | Catechol + O2 -> cis,cis-Muconate + H+ | cytoplasm | 1.13.11.1 | WP_003160393.1 or NCGM1179_RS15135 or NCGM1179_RS15135 or WP_003160393.1 | -
muconate cycloisomerase | cis,cis-Muconate + H+ <-> mucolactone | cytoplasm | 5.5.1.1 | WP_003139111.1 or NCGM1179_RS15145 | -
Benzoate 1,2-dioxygenase, NADP | benzoate + H+ + NADPH + O2 -> cis-1,2-dihydroxycyclohexa-3,5-diene-1-carboxylate + NADP+ | cytoplasm | 1.14.12.10 | NCGM1179_RS15165 or NCGM1179_RS15185 or NCGM1179_RS15160 or NCGM1179_RS15190 | -
4-carboxymuconolactone decarboxylase | 2-Carboxy-2,5-dihydro-5-oxofuran-2-acetate + H+ -> 5-Oxo-4,5-dihydrofuran-2-acetate + CO2 | cytoplasm | 4.1.1.44 | NCGM1179_RS23465 or NCGM1179_RS30330 or WP_003084072.1 or WP_003160838.1 | -
catechol:oxygen 1,2-oxidoreductase | 3-Chlorocatechol + O2 <-> 2-Chloro-cis,cis-muconate + 2 H+ | cytoplasm | - | NCGM1179_RS15135 or WP_003160393.1 | -
catechol:oxygen 1,2-oxidoreductase | O2 + 3,4,6-Trichlorocatechol <-> 2 H+ + 2,3,5-Trichloro-cis,cis-muconate | cytoplasm | - | WP_003160393.1 or NCGM1179_RS15135 | -
catechol 1,2-dioxygenase | 4-Chlorocatechol + O2 <-> 3-Chloro-cis,cis-muconate + 2 H+ | cytoplasm | - | WP_003160393.1 or NCGM1179_RS15135 | -